AGORA2 Streptococcus agalactiae LMG 15094: genome-scale metabolic model of Streptococcus agalactiae LMG 15094 (version 2.01)
AGORA2 reconstructs the metabolism of human-associated microbes: drafts from KBase/ModelSEED refined with the DEMETER pipeline (Heinken et al. 2023, PMID 36658342).

The model has 2176 reactions, 1966 metabolites and 875 genes. Metabolites by compartment: cytosol 1508, extracellular space 458.

Subsystems (reactions, genes):
- Exchange/demand reaction: 472, 120
- Transport, extracellular: 460, 129
- Drug metabolism: 171, 2
- Glycerophospholipid metabolism: 134, 44
- Fatty acid synthesis: 120, 9
- Nucleotide interconversion: 70, 49
- Cell wall biosynthesis: 60, 34
- Glycolysis/gluconeogenesis: 32, 46
- Folate metabolism: 29, 28
- Xenobiotics metabolism: 26, 21
- Methionine and cysteine metabolism: 24, 28
- Pyruvate metabolism: 22, 36
- Pyrimidine synthesis: 22, 19
- Ubiquinone and other terpenoid-quinone biosynthesis: 20, 2
- Pentose and glucuronate interconversions: 20, 25
- Arginine and proline metabolism: 19, 25
- Starch and sucrose metabolism: 19, 13
- Peptide metabolism: 18, 3
- Aminosugar metabolism: 17, 23
- Glycine, serine, alanine, and threonine metabolism: 17, 19
- Pentose phosphate pathway: 16, 26
- Fructose and mannose metabolism: 16, 23
- Flavonoid, isoflavonoid, and polyphenol metabolism: 16, 12
- Purine catabolism: 14, 16
- Reactions with no subsystem: 14, 17
- NAD metabolism: 14, 17
- Vitamin B2 metabolism: 13, 15
- Pyrimidine catabolism: 12, 13
- Valine, leucine, and isoleucine metabolism: 12, 6
- Histidine metabolism: 12, 4
- Phenylalanine metabolism: 12, 16
- Fatty acid oxidation: 11, 11
- Purine synthesis: 11, 11
- CoA synthesis: 10, 11
- Propanoate metabolism: 10, 18
- Vitamin B12 metabolism: 10, 0
- Thiamine metabolism: 10, 17
- Galactose metabolism: 9, 10
- Miscellaneous: 9, 12
- Alanine and aspartate metabolism: 8, 8
- Terpenoid backbone biosynthesis: 8, 6
- Vitamin B6 metabolism: 7, 8
- Heme synthesis: 7, 1
- Squalene and cholesterol synthesis: 7, 14
- Tryptophan metabolism: 6, 6
- Glutamate metabolism: 6, 6
- Inositol phosphate metabolism: 6, 5
- Beta-alanine metabolism: 5, 10
- Lysine metabolism: 5, 4
- Butanoate metabolism: 5, 10
- Sulfur metabolism: 5, 9
- Glutathione metabolism: 5, 7
- Urea cycle: 5, 5
- Nucleotide salvage pathway: 4, 8
- Nucleotide sugar metabolism: 4, 9
- Tetrahydrobiopterin metabolism: 4, 4
- Cholesterol metabolism: 4, 3
- O-glycan degradation: 4, 1
- Vitamin A metabolism: 4, 6
- Tyrosine metabolism: 3, 8
- Ascorbate and aldarate metabolism: 3, 5
- Bile acid metabolism: 3, 5
- Glyoxylate and dicarboxylate metabolism: 3, 3
- Geraniol degradation: 3, 5
- Fatty acid biosynthesis: 3, 1
- Zeatin biosynthesis: 2, 2
- Toluene degradation: 2, 2
- Plant polysaccharide degradation: 2, 2
- N-glycan degradation: 2, 1
- Biotin metabolism: 2, 5
- Atrazine degradation: 2, 4
- C5-branched dibasic acid metabolism: 2, 4
- tRNA Charging: 2, 1
- Bile acid synthesis: 2, 4
- Lipopolysaccharide biosynthesis: 2, 3
- Histone phosphorylation: 2, 4
- Limonene and pinene degradation: 2, 2
- Unassigned: 2, 5
- Selenoamino acid metabolism: 2, 4
- ROS detoxification: 2, 2
- Taurine and hypotaurine metabolism: 2, 4
- Others: 2, 5
- Benzoate degradation: 1, 1
- Carbon fixation pathways in prokaryotes: 1, 1
- Aminobenzoate degradation: 1, 1
- Steroid metabolism: 1, 1
- Sphingolipid metabolism: 1, 2
- Biosynthesis of siderophore group nonribosomal peptides: 1, 3
- Primary amine metabolism: 1, 4
- Citric acid cycle: 1, 2
- Cyanoamino acid metabolism: 1, 2
- Oxidative phosphorylation: 1, 2
- Lipoate metabolism: 1, 2
- CoA catabolism: 1, 1